A KEGG organism pathway
Organism: Sulfitobacter sp. LC.270.F.C4 (Prokaryotes > Bacteria > Alphaproteobacteria > Sulfitobacter)
Derived from the reference map by orthology, which does not show that the pathway is active here.
Only part of this genome's gene assignments is listed here.

[Reactions]
* Acetyl-CoA => Malonyl-CoA. ATP + Acetyl-CoA + HCO3- <=> ADP + Orthophosphate + Malonyl-CoA (R00742, EC 6.4.1.2). Catalysed by acetyl-CoA carboxylase, biotin carboxylase subunit: accC (R1T45_15300); acetyl-CoA carboxylase carboxyl transferase subunit beta: accD (R1T45_04725).
* (R)-Methylmalonyl-CoA <=> Succinyl-CoA (R00833, EC 5.4.99.2). Catalysed by methylmalonyl-CoA mutase: scpA (R1T45_10345).
* Succinate <=> Fumarate. Quinone + Succinate <=> Hydroquinone + Fumarate (R02164, EC 1.3.5.1). Catalysed by succinate dehydrogenase flavoprotein subunit: sdhA (R1T45_18060).
* Fumarate <=> (S)-Malate. (S)-Malate <=> Fumarate + H2O (R01082, EC 4.2.1.2). Catalysed by fumarate hydratase, class II: fumC (R1T45_13875).
* Pyruvate => Oxaloacetate. ATP + Pyruvate + HCO3- <=> ADP + Orthophosphate + Oxaloacetate (R00344, EC 6.4.1.1). Catalysed by pyruvate carboxylase: R1T45_11210.
* Oxaloacetate => (S)-Malate. (S)-Malate + NAD+ <=> Oxaloacetate + NADH + H+ (R00342, EC 1.1.1.37). Catalysed by malate dehydrogenase: mdh (R1T45_18075).
* Succinate => Succinyl-CoA. ATP + Succinate + CoA <=> ADP + Orthophosphate + Succinyl-CoA (R00405, EC 6.2.1.5). Catalysed by succinyl-CoA synthetase alpha subunit: sucD (R1T45_18125); succinyl-CoA synthetase beta subunit: sucC (R1T45_18110).
* 10-Formyltetrahydrofolate => 5,10-Methenyltetrahydrofolate. 5,10-Methenyltetrahydrofolate + H2O <=> 10-Formyltetrahydrofolate + H+ (R01655, EC 3.5.4.9). Catalysed by methylenetetrahydrofolate dehydrogenase (NADP+) / methenyltetrahydrofolate cyclohydrolase: folD (R1T45_09435).
* 5,10-Methenyltetrahydrofolate => 5,10-Methylenetetrahydrofolate. 5,10-Methylenetetrahydrofolate + NADP+ <=> 5,10-Methenyltetrahydrofolate + NADPH (R01220, EC 1.5.1.5). Catalysed by methylenetetrahydrofolate dehydrogenase (NADP+) / methenyltetrahydrofolate cyclohydrolase: folD.

The pathway described above: Carbon fixation pathways in prokaryotes - Sulfitobacter sp. LC.270.F.C4
KEGG pathway slcz00720
Class: Metabolism > Energy metabolism
